KBase model GCF_000550765.1: Transport, Inner Membrane
Organism: Komagataeibacter xylinus E25
34 reactions and 17 genes.
The model file names no subsystems; reactions are grouped by the subsystem or pathway that their identifiers have in BiGG, VMH, KEGG or MetaCyc, so a group may be only a fragment of its pathway.

1. Cob(1)alamin transport via ABC system, EC 3.6.3.33
   H2O [cytosol] + ATP [cytosol] + Cbl [extracellular space] → ADP [cytosol] + Phosphate [cytosol] + H+ [cytosol] + Cbl [cytosol]
   Genes: H845_RS06875 and H845_RS06880

2. D-glucosamine transport via PEP:Pyr PTS
   Phosphoenolpyruvate [cytosol] + GLUM [extracellular space] ⇌ Pyruvate [cytosol] + D-Glucosamine phosphate [cytosol]
   Genes: H845_RS15465

3. D-fructose transport via PEP:Pyr PTS
   Phosphoenolpyruvate [cytosol] + D-Fructose [extracellular space] ⇌ Pyruvate [cytosol] + D-fructose-1-phosphate [cytosol]
   Genes: H845_RS15465

4. mannitol transport via PEP:Pyr PTS
   Phosphoenolpyruvate [cytosol] + D-Mannitol [extracellular space] ⇌ Pyruvate [cytosol] + D-mannitol-1-phosphate [cytosol]
   Genes: H845_RS15465

5. maltose transport via PEP:Pyr PTS
   Phosphoenolpyruvate [cytosol] + Maltose [extracellular space] ⇌ Pyruvate [cytosol] + maltose-6-phosphate [cytosol]
   Genes: H845_RS15465

6. sucrose transport via PEP:Pyr PTS
   Phosphoenolpyruvate [cytosol] + Sucrose [extracellular space] ⇌ Pyruvate [cytosol] + 6-Phosphosucrose [cytosol]
   Genes: H845_RS15465

7. Galactitol transport via PEP:Pyr PTS
   Phosphoenolpyruvate [cytosol] + Dulcose [extracellular space] ⇌ Pyruvate [cytosol] + Galactitol 1-phosphate [cytosol]
   Genes: H845_RS15465

8. N-Acetyl-D-glucosamine transport via PEP:Pyr PTS
   Phosphoenolpyruvate [cytosol] + N-Acetyl-D-glucosamine [extracellular space] ⇌ Pyruvate [cytosol] + N-Acetyl-D-glucosamine 6-phosphate [cytosol]
   Genes: H845_RS15465

9. arbutin transport via PEP:Pyr PTS
   Phosphoenolpyruvate [cytosol] + Ursin [extracellular space] ⇌ Pyruvate [cytosol] + Arbutin-6P [cytosol]
   Genes: H845_RS15465

10. D-sorbitol transport via PEP:Pyr PTS
   Phosphoenolpyruvate [cytosol] + Sorbitol [extracellular space] ⇌ Pyruvate [cytosol] + Sorbitol 6-phosphate [cytosol]
   Genes: H845_RS15465

11. D-mannose transport via PEP:Pyr PTS
   Phosphoenolpyruvate [cytosol] + D-Mannose [extracellular space] ⇌ Pyruvate [cytosol] + D-mannose-6-phosphate [cytosol]
   Genes: H845_RS15465

12. D-glucose transport via PEP:Pyr PTS
   D-Glucose [extracellular space] + Phosphoenolpyruvate [cytosol] ⇌ Pyruvate [cytosol] + D-glucose-6-phosphate [cytosol]
   Genes: H845_RS15465

13. trehalose transport via PEP:Pyr PTS
   Phosphoenolpyruvate [cytosol] + TRHL [extracellular space] ⇌ Pyruvate [cytosol] + Trehalose 6-phosphate [cytosol]
   Genes: H845_RS15465

14. L-arabinose transport via proton symport
   H+ [extracellular space] + L-Arabinose [extracellular space] ⇌ H+ [cytosol] + L-Arabinose [cytosol]
   Genes: H845_RS02475 and H845_RS09035 and H845_RS15210

15. nonpolar-amino-acid-transporting ATPase, EC 3.6.3.22
   H2O [cytosol] + ATP [cytosol] + L-Methionine [extracellular space] → ADP [cytosol] + Phosphate [cytosol] + L-Methionine [cytosol] + H+ [cytosol]
   Genes: H845_RS06035 and H845_RS06025

16. succinate transport via proton symport (2 H)
   Succinate [extracellular space] + 2 H+ [extracellular space] ⇌ Succinate [cytosol] + 2 H+ [cytosol]
   Genes: H845_RS10915

17. ethanesulfonate transport via ABC system
   H2O [cytosol] + ATP [cytosol] + ethanesulfonate [extracellular space] → ADP [cytosol] + Phosphate [cytosol] + H+ [cytosol] + ethanesulfonate [cytosol]
   Genes: H845_RS06150 and H845_RS00535

18. ATP phosphohydrolase (taurine-importing), EC 3.6.3.36, 3.A.1.17.-
   H2O [cytosol] + ATP [cytosol] + Taurine [extracellular space] → ADP [cytosol] + Phosphate [cytosol] + H+ [cytosol] + Taurine [cytosol]
   Genes: (H845_RS06150 and H845_RS00535) or H845_RS09655

19. spermidine transport via ABC system, EC 3.6.3.31
   H2O [cytosol] + ATP [cytosol] + Spermidine [extracellular space] → ADP [cytosol] + Phosphate [cytosol] + H+ [cytosol] + Spermidine [cytosol]
   Genes: H845_RS00125

20. D-xylose transport in via proton symport
   H+ [extracellular space] + Xylose [extracellular space] ⇌ H+ [cytosol] + Xylose [cytosol]
   Genes: (H845_RS02475 and H845_RS09035 and H845_RS15210) or H845_RS00945

21. D-methionine transport via ABC system, EC 7.4.2.j
   H2O [cytosol] + ATP [cytosol] + D-Methionine [extracellular space] → ADP [cytosol] + Phosphate [cytosol] + H+ [cytosol] + D-Methionine [cytosol]
   Genes: H845_RS06035 and H845_RS06025

22. putrescine transport via ABC system, EC 3.6.3.31
   H2O [cytosol] + ATP [cytosol] + Putrescine [extracellular space] → ADP [cytosol] + Phosphate [cytosol] + H+ [cytosol] + Putrescine [cytosol]
   Genes: H845_RS00125

23. D-galactose transport in via proton symport
   H+ [extracellular space] + Galactose [extracellular space] ⇌ H+ [cytosol] + Galactose [cytosol]
   Genes: H845_RS02475 and H845_RS09035 and H845_RS15210

24. Fumarate transport via proton symport (2 H)
   2 H+ [extracellular space] + Fumarate [extracellular space] ⇌ 2 H+ [cytosol] + Fumarate [cytosol]
   Genes: H845_RS10915

25. Isethionate transport via ABC system
   H2O [cytosol] + ATP [cytosol] + Isethionate [extracellular space] → ADP [cytosol] + Phosphate [cytosol] + H+ [cytosol] + Isethionate [cytosol]
   Genes: H845_RS06150 and H845_RS00535

26. butanesulfonate transport via ABC system
   H2O [cytosol] + ATP [cytosol] + butanesulfonate [extracellular space] → ADP [cytosol] + Phosphate [cytosol] + H+ [cytosol] + butanesulfonate [cytosol]
   Genes: H845_RS06150 and H845_RS00535

27. Glycine betaine transport via ABC system, EC 3.A.1.12.-
   H2O [cytosol] + ATP [cytosol] + BET [extracellular space] → ADP [cytosol] + Phosphate [cytosol] + H+ [cytosol] + BET [cytosol]
   Genes: H845_RS10690

28. D-galactarte transport via proton symport, reversible, EC 2.A.3.1.-
   H+ [extracellular space] + D-Mucic acid [extracellular space] ⇌ H+ [cytosol] + D-Mucic acid [cytosol]
   Genes: H845_RS06755

29. Malate transport via proton symport (2 H)
   2 H+ [extracellular space] + L-Malate [extracellular space] ⇌ 2 H+ [cytosol] + L-Malate [cytosol]
   Genes: H845_RS10915

30. nonpolar-amino-acid-transporting ATPase, EC 3.6.3.22
   H2O [cytosol] + ATP [cytosol] + L-Proline [extracellular space] → ADP [cytosol] + Phosphate [cytosol] + H+ [cytosol] + L-Proline [cytosol]
   Genes: H845_RS10690

31. manganese transport in via proton symport, EC 2.A.55.-.-
   Mn2+ [extracellular space] + H+ [extracellular space] → Mn2+ [cytosol] + H+ [cytosol]
   Genes: H845_RS06420

32. sulfoacetate transport via ABC system
   H2O [cytosol] + ATP [cytosol] + Sulfoacetate [extracellular space] → ADP [cytosol] + Phosphate [cytosol] + H+ [cytosol] + Sulfoacetate [cytosol]
   Genes: H845_RS06150 and H845_RS00535

33. Aspartate transport via proton symport (2 H)
   L-Aspartate [extracellular space] + 2 H+ [extracellular space] ⇌ L-Aspartate [cytosol] + 2 H+ [cytosol]
   Genes: H845_RS10915

34. methanesulfonate transport via ABC system
   H2O [cytosol] + ATP [cytosol] + methanesulfonate [extracellular space] → ADP [cytosol] + Phosphate [cytosol] + H+ [cytosol] + methanesulfonate [cytosol]
   Genes: H845_RS06150 and H845_RS00535

Genes: H845_RS06875, H845_RS06880, H845_RS15465, H845_RS02475, H845_RS09035, H845_RS15210, H845_RS06035, H845_RS06025, H845_RS10915, H845_RS06150, H845_RS00535, H845_RS09655, H845_RS00125, H845_RS00945, H845_RS10690, H845_RS06755, H845_RS06420